One subsystem of Phenylobacterium-zucineum (paromita98/RECONSTRUCTION-OF-GENOME-SCALE-METABOLIC-MODEL), a genome-scale metabolic model of Phenylobacterium zucineum: 3 reactions and 6 genes.

1. 3-oxoadipate:NAD+ oxidoreductase, EC 1.3.1.32
   H+ + NADH + Maleylacetate → NAD + 3-Oxoadipate  (cytosol)
   Genes: NC_011144_1_1842052_1843425 or NC_011144_1_202671_204122 or NC_011144_1_2230139_2228661 or NC_011144_1_2233735_2232314 or NC_011144_1_2827533_2826115 or NC_011144_1_3263137_3261725

2. 3-oxoadipate:NADP+ oxidoreductase, EC 1.3.1.32
   H+ + NADPH + Maleylacetate → NADP + 3-Oxoadipate  (cytosol)
   Genes: NC_011144_1_1842052_1843425 or NC_011144_1_202671_204122 or NC_011144_1_2230139_2228661 or NC_011144_1_2233735_2232314 or NC_011144_1_2827533_2826115 or NC_011144_1_3263137_3261725

3. maleylacetate reductase, EC 1.3.1.32
   H+ + NADH + 5-Methylmaleylacetate → NAD + 2-Methyl-3-oxoadipate  (cytosol)
   Genes: NC_011144_1_1842052_1843425 or NC_011144_1_202671_204122 or NC_011144_1_2230139_2228661 or NC_011144_1_2233735_2232314 or NC_011144_1_2827533_2826115 or NC_011144_1_3263137_3261725

Genes: NC_011144_1_1842052_1843425, NC_011144_1_202671_204122, NC_011144_1_2230139_2228661, NC_011144_1_2233735_2232314, NC_011144_1_2827533_2826115, NC_011144_1_3263137_3261725

Subsystem: 3,5-dichlorocatechol degradation